KBase model GCF_000189295.2: Nicotinate and nicotinamide metabolism
Organism: Pseudodesulfovibrio mercurii
12 reactions and 12 genes.
The model file names no subsystems; reactions are grouped by the subsystem or pathway that their identifiers have in BiGG, VMH, KEGG or MetaCyc, so a group may be only a fragment of its pathway.

1. Nicotinamide ribonucleotide phosphohydrolase, EC 3.1.3.5
   H2O + Nicotinamide ribonucleotide -> Phosphate + N-Ribosylnicotinamide  (cytosol)
   Genes: DND132_RS14780
   KEGG R02323

2. N-Ribosylnicotinamide:orthophosphate ribosyltransferase, EC 2.4.2.1
   Phosphate + N-Ribosylnicotinamide <-> H+ + Nicotinamide + Ribose 1-phosphate  (cytosol)
   Genes: DND132_RS12890 and DND132_RS00655
   KEGG R02294

3. Nicotinate D-ribonucleoside:orthophosphate ribosyltransferase, EC 2.4.2.1
   Phosphate + Nicotinate D-ribonucleoside <-> H+ + Niacin + Ribose 1-phosphate  (cytosol)
   Genes: DND132_RS12890 and DND132_RS00655
   KEGG R02295

4. ATP:nicotinamide-nucleotide adenylyltransferase, EC 2.7.7.1, 2.7.7.18
   ATP + Nicotinamide ribonucleotide <-> NAD + PPi  (cytosol)
   Genes: DND132_RS16735
   KEGG R00137

5. ATP:NAD+ 2'-phosphotransferase, EC 2.7.1.23
   ATP + NAD <-> NADP + ADP + H+  (cytosol)
   Genes: DND132_RS00320 and DND132_RS05910 and DND132_RS14545
   KEGG R00104

6. L-aspartate:oxygen oxidoreductase, EC 1.4.3.16
   O2 + L-Aspartate -> H2O2 + H+ + Iminoaspartate  (cytosol)
   Genes: DND132_RS01935
   KEGG R00481

7. glycerone phosphate:iminosuccinate alkyltransferase (cyclizing), EC 2.5.1.72
   Glycerone-phosphate + Iminoaspartate -> 2 H2O + Phosphate + Quinolinate  (cytosol)
   Genes: DND132_RS01940
   KEGG R04292

8. Nicotinate-nucleotide:pyrophosphate phosphoribosyltransferase (carboxylating), EC 2.4.2.19
   H+ + PRPP + Quinolinate -> CO2 + PPi + Nicotinate ribonucleotide  (cytosol)
   Genes: DND132_RS01945
   KEGG R03348

9. Nicotinate D-ribonucleotide phosphohydrolase, EC 3.1.3.5
   H2O + Nicotinate ribonucleotide <-> Phosphate + Nicotinate D-ribonucleoside  (cytosol)
   Genes: DND132_RS14780
   KEGG R03346

10. ATP:nicotinamide-nucleotide adenylyltransferase, EC 2.7.7.1, 2.7.7.18
   ATP + Nicotinate ribonucleotide <-> PPi + Deamido-NAD  (cytosol)
   Genes: DND132_RS16595
   KEGG R03005

11. Deamido-NAD+:L-glutamine amido-ligase (AMP-forming), EC 6.3.5.1
   H2O + ATP + L-Glutamine + Deamido-NAD -> NAD + PPi + AMP + L-Glutamate + 2 H+  (cytosol)
   Genes: DND132_RS12205
   KEGG R00257

12. deamido-NAD+:ammonia ligase (AMP-forming), EC 6.3.1.5, 6.3.5.1
   ATP + NH3 + Deamido-NAD -> NAD + PPi + AMP + 2 H+  (cytosol)
   Genes: DND132_RS12205
   KEGG R00189